AGORA 1.03 Methylobacterium mesophilicum SR1.6/6: genome-scale metabolic model of Methylobacterium mesophilicum SR1.6/6
AGORA reconstructs the metabolism of human gut microbes semi-automatically (Magnusdottir et al. 2017, PMID 27893703).

The model has 1622 reactions, 1358 metabolites and 1326 genes. Metabolites by compartment: cytosol 1184, extracellular space 174.

Subsystems (reactions, genes):
- Transport, extracellular: 196, 205
- Glycerophospholipid metabolism: 182, 23
- Exchange/demand reaction: 182, 101
- Fatty acid synthesis: 146, 55
- Nucleotide interconversion: 63, 61
- Vitamin B12 metabolism: 38, 38
- Arginine and proline metabolism: 35, 54
- Valine, leucine, and isoleucine metabolism: 35, 49
- Cell wall biosynthesis: 35, 27
- Folate metabolism: 30, 31
- Lipopolysaccharide biosynthesis: 30, 11
- Glycolysis/gluconeogenesis: 29, 55
- Pentose phosphate pathway: 25, 37
- Methionine and cysteine metabolism: 24, 30
- Citric acid cycle: 23, 34
- NAD metabolism: 23, 18
- Glyoxylate and dicarboxylate metabolism: 22, 43
- Glycine, serine, alanine, and threonine metabolism: 21, 44
- Reactions with no subsystem: 20, 45
- Peptide metabolism: 18, 4
- Pyruvate metabolism: 17, 35
- Histidine metabolism: 17, 29
- Pentose and glucuronate interconversions: 16, 23
- Ubiquinone and other terpenoid-quinone biosynthesis: 16, 15
- Pyrimidine catabolism: 16, 14
- Vitamin B6 metabolism: 15, 24
- Terpenoid backbone biosynthesis: 15, 15
- Vitamin B2 metabolism: 14, 16
- Lysine metabolism: 13, 11
- Purine catabolism: 13, 13
- Tryptophan metabolism: 13, 16
- Fructose and mannose metabolism: 13, 9
- CoA synthesis: 12, 13
- Pyrimidine synthesis: 12, 17
- Phenylalanine metabolism: 12, 22
- Propanoate metabolism: 11, 26
- Purine synthesis: 11, 13
- Alanine and aspartate metabolism: 11, 25
- Tyrosine metabolism: 10, 18
- Butanoate metabolism: 10, 23
- Thiamine metabolism: 10, 10
- Glutamate metabolism: 10, 15
- Starch and sucrose metabolism: 10, 13
- Glutathione metabolism: 9, 14
- Fatty acid oxidation: 9, 12
- Aminosugar metabolism: 9, 12
- Heme synthesis: 9, 8
- Biotin metabolism: 8, 15
- Nitrogen metabolism: 8, 8
- Urea cycle: 7, 13
- Sulfur metabolism: 7, 11
- Ascorbate and aldarate metabolism: 6, 10
- beta-Alanine metabolism: 6, 13
- Unassigned: 6, 15
- Aminobenzoate degradation: 5, 4
- Oxidative phosphorylation: 5, 19
- Methane metabolism: 4, 7
- Nucleotide salvage pathway: 4, 3
- Galactose metabolism: 4, 8
- Cholesterol metabolism: 4, 7
- Plant polysaccharide degradation: 4, 1
- Inositol phosphate metabolism: 4, 4
- Benzoate degradation: 3, 6
- Miscellaneous: 3, 14
- Others: 3, 12
- Porphyrin and chlorophyll metabolism: 2, 4
- Nucleotide sugar metabolism: 2, 4
- Tetrahydrobiopterin metabolism: 2, 2
- Biosynthesis of siderophore group nonribosomal peptides: 2, 4
- Naphthalene degradation: 2, 6
- Bile acid synthesis: 2, 8
- Selenoamino acid metabolism: 2, 3
- ROS detoxification: 2, 11
- tRNA Charging: 1, 1
- Taurine and hypotaurine metabolism: 1, 1
- Squalene and cholesterol synthesis: 1, 1
- Vitamin A metabolism: 1, 7
- CoA catabolism: 1, 1

Biomass reaction biomass505: 0.0030965 10-Formyltetrahydrofolate + 0.0030965 2-Demethylmenaquinone 8 + 0.0030965 5-Methyltetrahydrofolate + 0.0030965 acyl carrier protein + 0.025011 Peptidoglycan polymer (n subunits) + 0.0030965 Adenosylcobalamin + 0.42793 L-alanine + 0.0030965 S-Adenosyl-L-methionine + 0.2467 L-argininium(1+) + 0.20083 L-asparagine + 0.20083 L-aspartate(1-) + 40.1102 ATP + 0.0030965 calcium(2+) + 0.0030965 Chloride + 0.010648 cardiolipin (tetraoctadecanoyl, n-C18:0) + 0.010648 cardiolipin (14-methyl-hexadecanoyl, anteiso-C17) + 0.010648 cardiolipin (15-methyl-hexadecanoyl, iso-C17) + 0.0030965 Coenzyme A + 0.0030965 Co2+ + 0.025011 core oligosaccharide lipid A + 0.084104 CTP + 0.0030965 Cu2+ + 0.076146 L-cysteine + 0.0097792 dATP + 0.022256 dCTP + 0.022256 dGTP + DNA replication + 0.0097792 dTTP + 0.0030965 Flavin adenine dinucleotide oxidized + 0.0030965 Fe2+ + 0.0030965 Fe3+ + 0.21909 L-glutamine + 0.21909 L-glutamate(1-) + 0.50987 Glycine + 0.0030965 Reduced glutathione + 0.13541 GTP + 35.5403 Water + 0.079264 L-histidine + 0.2418 L-isoleucine + 0.0030965 potassium + 0.37539 L-leucine + 0.28544 L-lysinium(1+) + 0.1278 L-methionine + 0.0030965 magnesium + 0.0030965 Mn2+ + 0.0030965 Menaquinone 8 + 0.0030965 Nicotinamide adenine dinucleotide + 0.0030965 Nicotinamide adenine dinucleotide phosphate + 0.010648 phosphatidylethanolamine (dioctadecanoyl, n-C18:0) + 0.010648 Phosphatidylethanolamine (14-methyl-hexadecanoyl, anteiso-C17) + 0.010648 Phosphatidylethanolamine (15-methyl-hexadecanoyl, iso-C17) + 0.010648 Phosphatidylglycerol (dioctadecanoyl, n-C18:0) + 0.010648 Phosphatidylglycerol (14-methyl-hexadecanoyl, anteiso-C17) + 0.010648 Phosphatidylglycerol (15-methyl-hexadecanoyl, iso-C17) + 0.15452 L-phenylalanine + 0.0030965 Protoheme + 0.18435 L-proline + Protein biosynthesis + 0.0030965 Putrescine + 0.0030965 Pyridoxal 5-phosphate + 0.0030965 Ubiquinone-8 + 0.0030965 Riboflavin + RNA transcription + 0.17946 L-serine + 0.0030965 Siroheme + 0.0030965 sulfate + 0.0030965 Spermidine + 0.0030965 5,6,7,8-Tetrahydrofolate + 0.0030965 Thiamine diphosphate + 0.21107 L-threonine + 0.047202 L-tryptophan + 0.12068 L-tyrosine + 0.025011 Undecaprenyl diphosphate + 0.090832 UTP + 0.35223 L-valine + 0.0030965 Zinc => 0.025011 Peptidoglycan polymer (n-1 subunits) + 40 ADP + 0.0030965 apoprotein + Produced biomass + 0.0030965 Cobinamide + 0.0030965 5,6-Dimethylbenzimidazole + 40 proton + 39.9969 hydrogenphosphate + 0.48459 Diphosphate